Pathway: Nucleotide metabolism - Achromobacter sp. 77
KEGG pathway acho01232
Organism: Achromobacter sp. 77 (Prokaryotes > Bacteria > Betaproteobacteria > Achromobacter)
Projected from a reference pathway through KEGG orthologs, so not all of it need apply to this organism.
Only part of this genome's gene assignments is listed here.
Class: Pathway map

Deoxyribonucleotide biosynthesis, ADP/GDP/CDP/UDP => dATP/dGTP/dCTP/dUTP (module M00053, complete in this genome):
Step 1: ADP => dADP. dADP + Thioredoxin disulfide + H2O <=> Thioredoxin + ADP (R02017, EC 1.17.4.1). Catalysed by ribonucleoside-diphosphate reductase alpha chain: H4P35_02770, H4P35_13380; ribonucleoside-diphosphate reductase beta chain: H4P35_02765.
Step 2: dADP <=> dATP. ATP + dADP <=> ADP + dATP (R01137, EC 2.7.4.6). Catalysed by nucleoside-diphosphate kinase: ndk (H4P35_08695).
Step 3: New starting compound: GDP => dGDP. dGDP + Thioredoxin disulfide + H2O <=> GDP + Thioredoxin (R02019, EC 1.17.4.1). Catalysed by ribonucleoside-diphosphate reductase alpha chain: H4P35_02770, H4P35_13380; ribonucleoside-diphosphate reductase beta chain: H4P35_02765.
Step 4: dGDP <=> dGTP. ATP + dGDP <=> ADP + dGTP (R01857, EC 2.7.4.6). Catalysed by nucleoside-diphosphate kinase: ndk.
Step 5: New starting compound: CDP => dCDP. dCDP + Thioredoxin disulfide + H2O <=> Thioredoxin + CDP (R02024, EC 1.17.4.1). Catalysed by ribonucleoside-diphosphate reductase alpha chain: H4P35_02770, H4P35_13380; ribonucleoside-diphosphate reductase beta chain: H4P35_02765.
Step 6: dCDP <=> dCTP. ATP + dCDP <=> ADP + dCTP (R02326, EC 2.7.4.6). Catalysed by nucleoside-diphosphate kinase: ndk.
Step 7: New starting compound: UDP <=> dUDP. dUDP + Thioredoxin disulfide + H2O <=> Thioredoxin + UDP (R02018, EC 1.17.4.1). Catalysed by ribonucleoside-diphosphate reductase alpha chain: H4P35_02770, H4P35_13380; ribonucleoside-diphosphate reductase beta chain: H4P35_02765.
Step 8: dUDP <=> dUTP. ATP + dUDP <=> ADP + dUTP (R02331, EC 2.7.4.6). Catalysed by nucleoside-diphosphate kinase: ndk.

Guanine ribonucleotide biosynthesis, IMP => GDP,GTP (module M00050, complete in this genome):
Step 1: IMP => Xanthosine 5'-phosphate. IMP + NAD+ + H2O <=> Xanthosine 5'-phosphate + NADH + H+ (R01130, EC 1.1.1.205). Catalysed by IMP dehydrogenase: guaB (H4P35_14910).
Step 2: Xanthosine 5'-phosphate => GMP. ATP + Xanthosine 5'-phosphate + Ammonia <=> AMP + Diphosphate + GMP (R01230, EC 6.3.5.2). Catalysed by GMP synthase (glutamine-hydrolysing): H4P35_11115, guaA (H4P35_14905), H4P35_18365, H4P35_22420. Alternatively: ATP + Xanthosine 5'-phosphate + L-Glutamine + H2O <=> AMP + Diphosphate + GMP + L-Glutamate (R01231, EC 6.3.5.2). Catalysed by GMP synthase (glutamine-hydrolysing): H4P35_11115, guaA, H4P35_18365, H4P35_22420.
Step 3: GMP <=> GDP. ATP + GMP <=> ADP + GDP (R00332, EC 2.7.4.8). Catalysed by guanylate kinase: gmk (H4P35_12475).
Step 4: GDP <=> GTP. ATP + GDP <=> ADP + GTP (R00330, EC 2.7.4.6). Catalysed by nucleoside-diphosphate kinase: ndk.

Pyrimidine ribonucleotide biosynthesis, UMP => UDP/UTP,CDP/CTP (module M00052, complete in this genome):
Step 1: UMP <=> UDP. ATP + UMP <=> ADP + UDP (R00158, EC 2.7.4.22). Catalysed by uridylate kinase: H4P35_11010.
Step 2: UDP <=> UTP. ATP + UDP <=> ADP + UTP (R00156, EC 2.7.4.6). Catalysed by nucleoside-diphosphate kinase: ndk.
Step 3: UTP => CTP. ATP + UTP + Ammonia <=> ADP + Orthophosphate + CTP (R00571, EC 6.3.4.2). Catalysed by CTP synthase: H4P35_06260. Alternatively: ATP + UTP + L-Glutamine + H2O <=> ADP + Orthophosphate + CTP + L-Glutamate (R00573, EC 6.3.4.2). Catalysed by CTP synthase: H4P35_06260.
Step 4: CTP <=> CDP. ATP + CDP <=> ADP + CTP (R00570, EC 2.7.4.6). Catalysed by nucleoside-diphosphate kinase: ndk.

Adenine ribonucleotide degradation, AMP => Urate (module M00958, complete in this genome):
Step 1: AMP => IMP. Reaction R00181.
Step 2: IMP => Inosine. IMP + H2O <=> Inosine + Orthophosphate (R01126, EC 3.1.3.5). Catalysed by 5'-nucleotidase: H4P35_24530; 5'/3'-nucleotidase: surE (H4P35_12270); 5'-nucleotidase / UDP-sugar diphosphatase: H4P35_03795.
Step 3: From the substrate of step 1: AMP => Adenosine. AMP + H2O <=> Adenosine + Orthophosphate (R00183, EC 3.1.3.5). Catalysed by 5'-nucleotidase: H4P35_24530; 5'/3'-nucleotidase: surE; 5'-nucleotidase / UDP-sugar diphosphatase: H4P35_03795.
Step 4: Adenosine => Inosine. Adenosine + H2O <=> Inosine + Ammonia (R01560, EC 3.5.4.4). Catalysed by purine-nucleoside/S-methyl-5'-thioadenosine phosphorylase / adenosine deaminase: pgeF (H4P35_06530).
Step 5: Inosine <=> Hypoxanthine. Inosine + Orthophosphate <=> Hypoxanthine + alpha-D-Ribose 1-phosphate (R01863, EC 2.4.2.1). Catalysed by purine-nucleoside/S-methyl-5'-thioadenosine phosphorylase / adenosine deaminase: pgeF.
Step 6: Hypoxanthine => Xanthine. Hypoxanthine + NAD+ + H2O <=> Xanthine + NADH + H+ (R01768, EC 1.17.1.4). Catalysed by xanthine dehydrogenase YagR molybdenum-binding subunit: H4P35_21780; xanthine dehydrogenase YagS FAD-binding subunit: H4P35_21785; xanthine dehydrogenase YagT iron-sulfur-binding subunit: paoA (H4P35_21790).
Step 7: Xanthine => Urate. Xanthine + NAD+ + H2O <=> Urate + NADH + H+ (R02103, EC 1.17.1.4). Catalysed by xanthine dehydrogenase YagR molybdenum-binding subunit: H4P35_21780; xanthine dehydrogenase YagS FAD-binding subunit: H4P35_21785; xanthine dehydrogenase YagT iron-sulfur-binding subunit: paoA.

Adenine ribonucleotide biosynthesis, IMP => ADP,ATP (module M00049, complete in this genome):
Step 1: IMP => N6-(1,2-Dicarboxyethyl)-AMP. GTP + IMP + L-Aspartate <=> GDP + Orthophosphate + N6-(1,2-Dicarboxyethyl)-AMP (R01135, EC 6.3.4.4). Catalysed by adenylosuccinate synthase: H4P35_08765.
Step 2: N6-(1,2-Dicarboxyethyl)-AMP => AMP. N6-(1,2-Dicarboxyethyl)-AMP <=> Fumarate + AMP (R01083, EC 4.3.2.2). Catalysed by adenylosuccinate lyase: purB (H4P35_07865).
Step 3: AMP <=> ADP. ATP + AMP <=> 2 ADP (R00127, EC 2.7.4.3). Catalysed by adenylate kinase: adk (H4P35_16145).
Step 4: ADP <=> ATP. ATP + NDP <=> ADP + Nucleoside triphosphate (R00331, EC 2.7.4.6). Catalysed by nucleoside-diphosphate kinase: ndk.

Pyrimidine deoxyribonucleotide biosynthesis, UDP => dTTP (module M00938, partly present):
Step 1: UDP <=> dUDP. Reaction R02018 (H4P35_02770, H4P35_13380, H4P35_02765), as in step 7 of module M00053.
Step 2: dUDP <=> dUTP. Reaction R02331 (ndk), as in step 8 of module M00053.
Step 3: dUTP => dUMP. Reaction R02100.
Step 4: dUMP => dTMP. dUMP + 5,10-Methylenetetrahydrofolate <=> Dihydrofolate + dTMP (R02101, EC 2.1.1.45). Catalysed by thymidylate synthase: H4P35_23015.
Step 5: dTMP => dTDP. ATP + dTMP <=> ADP + dTDP (R02094, EC 2.7.4.9). Catalysed by dTMP kinase: H4P35_11185.
Step 6: dTDP <=> dTTP. ATP + dTDP <=> ADP + dTTP (R02093, EC 2.7.4.6). Catalysed by nucleoside-diphosphate kinase: ndk.

Guanine ribonucleotide degradation, GMP => Urate (module M00959, partly present):
Step 1: GMP => Guanosine. GMP + H2O <=> Guanosine + Orthophosphate (R01227, EC 3.1.3.5). Catalysed by 5'-nucleotidase: H4P35_24530; 5'/3'-nucleotidase: surE; 5'-nucleotidase / UDP-sugar diphosphatase: H4P35_03795.
Step 2: Guanosine <=> Guanine. Guanosine + Orthophosphate <=> Guanine + alpha-D-Ribose 1-phosphate (R02147, EC 2.4.2.1). Catalysed by purine-nucleoside/S-methyl-5'-thioadenosine phosphorylase / adenosine deaminase: pgeF.
Step 3: Guanine => Xanthine. Reaction R01676.
Step 4: Xanthine => Urate. Reaction R02103 (H4P35_21780, H4P35_21785, paoA), as in step 7 of module M00958.

Further reactions:
  AMP => Adenine. AMP + H2O <=> Adenine + D-Ribose 5-phosphate (R00182, EC 3.2.2.4). Catalysed by AMP nucleosidase: H4P35_12490.
  Adenine <=> AMP. AMP + Diphosphate <=> Adenine + 5-Phospho-alpha-D-ribose 1-diphosphate (R00190, EC 2.4.2.7). Catalysed by adenine phosphoribosyltransferase: H4P35_25385.
  Adenine => Hypoxanthine. Adenine + H2O <=> Hypoxanthine + Ammonia (R01244, EC 3.5.4.2). Catalysed by adenine deaminase: H4P35_16660.
  dGTP => Deoxyguanosine. dGTP + H2O <=> Deoxyguanosine + Triphosphate (R01856, EC 3.1.5.1). Catalysed by dGTPase: H4P35_26455.
  dGMP => Deoxyguanosine. dGMP + H2O <=> Deoxyguanosine + Orthophosphate (R01968, EC 3.1.3.5). Catalysed by 5'-nucleotidase: H4P35_24530; 5'/3'-nucleotidase: surE; 5'-nucleotidase / UDP-sugar diphosphatase: H4P35_03795.
  dGMP <=> dGDP. ATP + dGMP <=> ADP + dGDP (R02090, EC 2.7.4.8). Catalysed by guanylate kinase: gmk.
  Cytosine => Uracil. Cytosine + H2O <=> Uracil + Ammonia (R00974, EC 3.5.4.1). Catalysed by cytosine/creatinine deaminase: H4P35_00190.
  Uracil => UMP. UMP + Diphosphate <=> Uracil + 5-Phospho-alpha-D-ribose 1-diphosphate (R00966, EC 2.4.2.9). Catalysed by uracil phosphoribosyltransferase: upp (H4P35_20540).
  UMP => Uridine. UMP + H2O <=> Uridine + Orthophosphate (R00963, EC 3.1.3.5). Catalysed by 5'-nucleotidase: H4P35_24530; 5'/3'-nucleotidase: surE; 5'-nucleotidase / UDP-sugar diphosphatase: H4P35_03795.
  CMP => Cytidine. CMP + H2O <=> Cytidine + Orthophosphate (R00511, EC 3.1.3.5). Catalysed by 5'-nucleotidase: H4P35_24530; 5'/3'-nucleotidase: surE; 5'-nucleotidase / UDP-sugar diphosphatase: H4P35_03795.
  CMP <=> CDP. ATP + CMP <=> ADP + CDP (R00512, EC 2.7.4.25). Catalysed by CMP/dCMP kinase: H4P35_07020.
  dUMP => dUDP. ATP + dUMP <=> ADP + dUDP (R02098, EC 2.7.4.9). Catalysed by dTMP kinase: H4P35_11185.
  dUMP => Deoxyuridine. dUMP + H2O <=> Deoxyuridine + Orthophosphate (R02102, EC 3.1.3.5). Catalysed by 5'-nucleotidase: H4P35_24530; 5'/3'-nucleotidase: surE; 5'-nucleotidase / UDP-sugar diphosphatase: H4P35_03795.
  dCMP => Deoxycytidine. dCMP + H2O <=> Deoxycytidine + Orthophosphate (R01664, EC 3.1.3.5). Catalysed by 5'-nucleotidase: H4P35_24530; 5'/3'-nucleotidase: surE; 5'-nucleotidase / UDP-sugar diphosphatase: H4P35_03795.
  dCMP <=> dCDP. ATP + dCMP <=> ADP + dCDP (R01665, EC 2.7.4.25). Catalysed by CMP/dCMP kinase: H4P35_07020.
  dCTP => dUTP. dCTP + H2O <=> dUTP + Ammonia (R02325, EC 3.5.4.13). Catalysed by dCTP deaminase: H4P35_23140.
  dTMP => Thymidine. dTMP + H2O <=> Thymidine + Orthophosphate (R01569, EC 3.1.3.5). Catalysed by 5'-nucleotidase: H4P35_24530; 5'/3'-nucleotidase: surE; 5'-nucleotidase / UDP-sugar diphosphatase: H4P35_03795.
  dTTP => dTMP. dTTP + H2O <=> dTMP + Diphosphate (R11323, EC 3.6.1.-). Catalysed by nucleoside triphosphate pyrophosphatase: maf (H4P35_08400).
  Adenosine <=> AMP. ATP + Adenosine <=> ADP + AMP (R00185, EC 2.7.1.20). Catalysed by adenosine kinase: H4P35_02720.
  Adenosine <=> Adenine. Adenosine + Orthophosphate <=> Adenine + alpha-D-Ribose 1-phosphate (R01561, EC 2.4.2.1). Catalysed by purine-nucleoside/S-methyl-5'-thioadenosine phosphorylase / adenosine deaminase: pgeF.
  Xanthosine 5'-phosphate => Xanthosine. Xanthosine 5'-phosphate + H2O <=> Xanthosine + Orthophosphate (R02719, EC 3.1.3.5). Catalysed by 5'-nucleotidase: H4P35_24530; 5'/3'-nucleotidase: surE; 5'-nucleotidase / UDP-sugar diphosphatase: H4P35_03795.
  ATP => dATP. ATP + Formate <=> dATP + CO2 + H2O (R11634, EC 1.1.98.6). Catalysed by ribonucleoside-triphosphate reductase (formate): H4P35_14465.
  GTP => dGTP. GTP + Formate <=> dGTP + CO2 + H2O (R11633, EC 1.1.98.6). Catalysed by ribonucleoside-triphosphate reductase (formate): H4P35_14465.
  UTP => UMP. UTP + H2O <=> UMP + Diphosphate (R00662, EC 3.6.1.-). Catalysed by nucleoside triphosphate pyrophosphatase: maf.
  UTP => dUTP. UTP + Formate <=> dUTP + CO2 + H2O (R11635, EC 1.1.98.6). Catalysed by ribonucleoside-triphosphate reductase (formate): H4P35_14465.
  CTP => CMP. CTP + H2O <=> CMP + Diphosphate (R00515, EC 3.6.1.-). Catalysed by nucleoside triphosphate pyrophosphatase: maf.
  CTP => dCTP. CTP + Formate <=> dCTP + CO2 + H2O (R11636, EC 1.1.98.6). Catalysed by ribonucleoside-triphosphate reductase (formate): H4P35_14465.
  XTP => Xanthosine 5'-phosphate. XTP + H2O <=> Xanthosine 5'-phosphate + Diphosphate (R02720, EC 3.6.1.66). Catalysed by XTP/dITP diphosphohydrolase: rdgB (H4P35_12530).
  dIDP <=> dITP. ATP + dIDP <=> ADP + dITP (R03530, EC 2.7.4.6). Catalysed by nucleoside-diphosphate kinase: ndk.
  dITP => 2'-Deoxyinosine 5'-phosphate. dITP + H2O <=> 2'-Deoxyinosine 5'-phosphate + Diphosphate (R03531, EC 3.6.1.66). Catalysed by XTP/dITP diphosphohydrolase: rdgB.
  2'-Deoxyinosine 5'-phosphate => Deoxyinosine. 2'-Deoxyinosine 5'-phosphate + H2O <=> Deoxyinosine + Orthophosphate (R12958, EC 3.1.3.5). Catalysed by 5'-nucleotidase: H4P35_24530; 5'/3'-nucleotidase: surE; 5'-nucleotidase / UDP-sugar diphosphatase: H4P35_03795.
  IDP <=> ITP. ATP + IDP <=> ADP + ITP (R00722, EC 2.7.4.6). Catalysed by nucleoside-diphosphate kinase: ndk.
  dAMP <=> dADP. ATP + dAMP <=> ADP + dADP (R01547, EC 2.7.4.3). Catalysed by adenylate kinase: adk.
  dAMP => Deoxyadenosine. dAMP + H2O <=> Deoxyadenosine + Orthophosphate (R02088, EC 3.1.3.5). Catalysed by 5'-nucleotidase: H4P35_24530; 5'/3'-nucleotidase: surE; 5'-nucleotidase / UDP-sugar diphosphatase: H4P35_03795.

Modules complete in this genome:
  Adenine ribonucleotide biosynthesis, IMP => ADP,ATP (M00049)
  Guanine ribonucleotide biosynthesis, IMP => GDP,GTP (M00050)
  Pyrimidine ribonucleotide biosynthesis, UMP => UDP/UTP,CDP/CTP (M00052)
  Deoxyribonucleotide biosynthesis, ADP/GDP/CDP/UDP => dATP/dGTP/dCTP/dUTP (M00053)
  Adenine ribonucleotide degradation, AMP => Urate (M00958)
